One subsystem of Peptostreptococcaceae_MAG_01_testmultiplegenomes (TheMEMOLab/SalmonMicrobialGenomeAtlas_SMGA), a genome-scale metabolic model of an organism or community that the file does not name: 3 reactions and 3 genes.

1. Alanyl Aminopeptidase (Cys-Gly), EC 3.4.11.1, 3.4.11.2, 3.4.11.23
   L-cysteinylglycine + H2O => L-cysteine + Glycine  (cytosol)
   Genes: Peptostreptococcaceae_MAG_01__testmultiplegenomes.RAST.CDS.1289

2. Gamma-glutamyltransferase
   L-cysteinylglycine + L-glutamate => Reduced glutathione + H2O  (cytosol)

3. Glutathione Peroxidase
   2 Reduced glutathione + Hydrogen peroxide => Oxidized glutathione + 2 H2O  (cytosol)
   Genes: Peptostreptococcaceae_MAG_01__testmultiplegenomes.RAST.CDS.585 or Peptostreptococcaceae_MAG_01__testmultiplegenomes.RAST.CDS.586

Subsystem: Glutathione metabolism